One subsystem of 134 (SBRG/bigg_models), a genome-scale metabolic model of an organism or community that the file does not name: 326 reactions and 239 genes (part 2 of 2).

170. Inosine transport in via proton symport (periplasm)
   H+ [periplasm] + Inosine [periplasm] -> Inosine [cytosol] + H+ [cytosol]
   Genes: EcHS_A3125

171. Isethionate transport via ABC system (periplasm)
   Isethionic acid [periplasm] + H2O [cytosol] + ATP [cytosol] -> Phosphate [cytosol] + Isethionic acid [cytosol] + H+ [cytosol] + ADP [cytosol]
   Genes: (EcHS_A0428 and EcHS_A0430 and EcHS_A0431) or (EcHS_A1045 and EcHS_A1042 and EcHS_A1043)

172. KDO(2)-lipid IV A transport via ABC system (periplasm)
   H2O [cytosol] + ATP [cytosol] + KDO(2)-lipid IV(A) [cytosol] -> ADP [cytosol] + KDO(2)-lipid IV(A) [periplasm] + Phosphate [cytosol] + H+ [cytosol]
   Genes: EcHS_A1021

173. L-LACt2rpp
   L-Lactate [periplasm] + H+ [periplasm] <-> L-Lactate [cytosol] + H+ [cytosol]
   Genes: EcHS_A3147

174. L-alanyl-D-glutamate transport in via proton symport (periplasm)
   H+ [periplasm] + L-alanine-D-glutamate [periplasm] -> L-alanine-D-glutamate [cytosol] + H+ [cytosol]
   Genes: EcHS_A1710 or EcHS_A3696 or EcHS_A4371 or EcHS_A0757

175. L-alanyl-L-glutamate transport in via proton symport (periplasm)
   H+ [periplasm] + L-alanine-L-glutamate [periplasm] -> L-alanine-L-glutamate [cytosol] + H+ [cytosol]
   Genes: EcHS_A1710 or EcHS_A3696 or EcHS_A4371 or EcHS_A0757

176. L-leucine transport via ABC system (periplasm)
   H2O [cytosol] + ATP [cytosol] + L-Leucine [periplasm] -> ADP [cytosol] + H+ [cytosol] + Phosphate [cytosol] + L-Leucine [cytosol]
   Genes: (EcHS_A3652 and EcHS_A3653 and EcHS_A3655 and EcHS_A3659 and EcHS_A3654) or (EcHS_A3652 and EcHS_A3653 and EcHS_A3655 and EcHS_A3656 and EcHS_A3654)

177. L-leucine reversible transport via proton symport (periplasm)
   H+ [periplasm] + L-Leucine [periplasm] <-> L-Leucine [cytosol] + H+ [cytosol]
   Genes: EcHS_A0471

178. Lipoate transport via proton symport (periplasm)
   Lipoate [periplasm] + H+ [periplasm] -> Lipoate [cytosol] + H+ [cytosol]

179. L-Lyxose transport via proton symport (periplasm)
   H+ [periplasm] + L-Lyxose [periplasm] -> H+ [cytosol] + L-Lyxose [cytosol]
   Genes: EcHS_A4137

180. D-Malate transport via proton symport (2 H) (periplasm)
   2 H+ [periplasm] + D-Malate [periplasm] -> 2 H+ [cytosol] + D-Malate [cytosol]
   Genes: EcHS_A3731

181. Maltohexaose transport via ABC system (periplasm)
   ATP [cytosol] + Maltohexaose [periplasm] + H2O [cytosol] -> Maltohexaose [cytosol] + H+ [cytosol] + ADP [cytosol] + Phosphate [cytosol]
   Genes: EcHS_A4274 and EcHS_A4273 and EcHS_A4272 and EcHS_A4275

182. Maltopentaose transport via ABC system (periplasm)
   H2O [cytosol] + ATP [cytosol] + Maltopentaose [periplasm] -> Phosphate [cytosol] + H+ [cytosol] + ADP [cytosol] + Maltopentaose [cytosol]
   Genes: EcHS_A4274 and EcHS_A4273 and EcHS_A4272 and EcHS_A4275

183. Maltotriose transport via ABC system (periplasm), EC 3.6.3
   Maltotriose [periplasm] + ATP [cytosol] + H2O [cytosol] -> ADP [cytosol] + Maltotriose [cytosol] + Phosphate [cytosol] + H+ [cytosol]
   Genes: EcHS_A4274 and EcHS_A4273 and EcHS_A4272 and EcHS_A4275

184. Maltotetraose transport via ABC system (periplasm), EC 3.6.3
   ATP [cytosol] + H2O [cytosol] + Maltotetraose [periplasm] -> ADP [cytosol] + Maltotetraose [cytosol] + H+ [cytosol] + Phosphate [cytosol]
   Genes: EcHS_A4274 and EcHS_A4273 and EcHS_A4272 and EcHS_A4275

185. Maltose transport via ABC system (periplasm), EC 3.6.3.19
   H2O [cytosol] + ATP [cytosol] + Maltose [periplasm] -> ADP [cytosol] + Phosphate [cytosol] + H+ [cytosol] + Maltose [cytosol]
   Genes: EcHS_A4274 and EcHS_A4273 and EcHS_A4272 and EcHS_A4275

186. Maltose transport via PEP:Pyr PTS (periplasm)
   Phosphoenolpyruvate [cytosol] + Maltose [periplasm] -> Pyruvate [cytosol] + Maltose 6'-phosphate [cytosol]
   Genes: EcHS_A2552 and EcHS_A1696 and EcHS_A2550 and EcHS_A2551

187. 2-O-alpha-mannosyl-D-glycerate transport via PEP:Pyr PTS (periplasm)
   Phosphoenolpyruvate [cytosol] + 2(alpha-D-Mannosyl)-D-glycerate [periplasm] -> Pyruvate [cytosol] + 2(alpha-D-Mannosyl-6-phosphate)-D-glycerate [cytosol]
   Genes: EcHS_A0778 and EcHS_A2550 and EcHS_A2551

188. D-mannose transport via PEP:Pyr PTS (periplasm)
   Phosphoenolpyruvate [cytosol] + D-Mannose [periplasm] -> D-Mannose 6-phosphate [cytosol] + Pyruvate [cytosol]
   Genes: EcHS_A1907 and EcHS_A1908 and EcHS_A1909 and EcHS_A2550 and EcHS_A2551

189. Methanol reversible transport via diffusion (periplasm)
   Methanol [periplasm] <-> Methanol [cytosol]
   Genes: none (spontaneous)

190. D-methionine transport via ABC system (periplasm)
   H2O [cytosol] + ATP [cytosol] + D-Methionine [periplasm] -> Phosphate [cytosol] + ADP [cytosol] + H+ [cytosol] + D-Methionine [cytosol]
   Genes: EcHS_A0202 and EcHS_A0203 and EcHS_A0201

191. L-methionine S-oxide transport via ABC system (periplasm)
   L-Methionine Sulfoxide [periplasm] + ATP [cytosol] + H2O [cytosol] -> Phosphate [cytosol] + L-Methionine Sulfoxide [cytosol] + H+ [cytosol] + ADP [cytosol]

192. L-methionine R-oxide transport via ABC system (periplasm)
   ATP [cytosol] + L-methionine-R-sulfoxide [periplasm] + H2O [cytosol] -> L-methionine-R-sulfoxide [cytosol] + ADP [cytosol] + H+ [cytosol] + Phosphate [cytosol]

193. L-methionine transport via ABC system (periplasm)
   L-Methionine [periplasm] + ATP [cytosol] + H2O [cytosol] -> L-Methionine [cytosol] + ADP [cytosol] + H+ [cytosol] + Phosphate [cytosol]
   Genes: EcHS_A0202 and EcHS_A0203 and EcHS_A0201

194. Mannitol transport via PEP:Pyr PTS (periplasm)
   Phosphoenolpyruvate [cytosol] + D-Mannitol [periplasm] -> Pyruvate [cytosol] + D-Mannitol 1-phosphate [cytosol]
   Genes: EcHS_A3806 and EcHS_A2550 and EcHS_A2551

195. Manganese (Mn+2) transport in via proton symport (periplasm)
   H+ [periplasm] + Mn2+ [periplasm] -> H+ [cytosol] + Mn2+ [cytosol]
   Genes: EcHS_A2529

196. Methanesulfonate transport via ABC system (periplasm)
   H2O [cytosol] + ATP [cytosol] + methanesulfonate [periplasm] -> ADP [cytosol] + H+ [cytosol] + methanesulfonate [cytosol] + Phosphate [cytosol]
   Genes: EcHS_A1045 and EcHS_A1042 and EcHS_A1043

197. Nicotinic acid uptake (periplasm)
   Nicotinate [periplasm] -> Nicotinate [cytosol]

198. NMN permease (periplasm)
   NMN [periplasm] -> NMN [cytosol]
   Genes: EcHS_A0805

199. NMN transport via NMN glycohydrolase (periplasm), EC 3.2.2.14
   H2O [cytosol] + NMN [periplasm] -> Nicotinamide [cytosol] + alpha-D-Ribose 5-phosphate [cytosol] + H+ [cytosol]

200. Orotate transport via proton symport (2 H) (periplasm)
   Orotate [periplasm] + 2 H+ [periplasm] -> Orotate [cytosol] + 2 H+ [cytosol]
   Genes: EcHS_A3731

201. Phosphatidate transport via ABC system (n-C12:0, periplasm)
   1,2-didodecanoyl-sn-glycerol 3-phosphate [cytosol] + ATP [cytosol] + H2O [cytosol] -> Phosphate [cytosol] + H+ [cytosol] + ADP [cytosol] + 1,2-didodecanoyl-sn-glycerol 3-phosphate [periplasm]
   Genes: EcHS_A1021

202. Phosphatidate transport via ABC system (n-C14:0, periplasm)
   1,2-ditetradecanoyl-sn-glycerol 3-phosphate [cytosol] + ATP [cytosol] + H2O [cytosol] -> 1,2-ditetradecanoyl-sn-glycerol 3-phosphate [periplasm] + Phosphate [cytosol] + H+ [cytosol] + ADP [cytosol]
   Genes: EcHS_A1021

203. Phosphatidate transport via ABC system (n-C14:1, periplasm)
   H2O [cytosol] + ATP [cytosol] + 1,2-ditetradec-7-enoyl-sn-glycerol 3-phosphate [cytosol] -> Phosphate [cytosol] + 1,2-ditetradec-7-enoyl-sn-glycerol 3-phosphate [periplasm] + H+ [cytosol] + ADP [cytosol]
   Genes: EcHS_A1021

204. Phosphatidate transport via ABC system (n-C16:0, periplasm)
   H2O [cytosol] + 1,2-dihexadecanoyl-sn-glycerol 3-phosphate [cytosol] + ATP [cytosol] -> Phosphate [cytosol] + H+ [cytosol] + 1,2-dihexadecanoyl-sn-glycerol 3-phosphate [periplasm] + ADP [cytosol]
   Genes: EcHS_A1021

205. Phosphatidate transport via ABC system (n-C16:1, periplasm)
   H2O [cytosol] + ATP [cytosol] + 1,2-dihexadec-9-enoyl-sn-glycerol 3-phosphate [cytosol] -> ADP [cytosol] + 1,2-dihexadec-9-enoyl-sn-glycerol 3-phosphate [periplasm] + H+ [cytosol] + Phosphate [cytosol]
   Genes: EcHS_A1021

206. Phosphatidate transport via ABC system (n-C18:0, periplasm)
   1,2-dioctadecanoyl-sn-glycerol 3-phosphate [cytosol] + H2O [cytosol] + ATP [cytosol] -> Phosphate [cytosol] + H+ [cytosol] + ADP [cytosol] + 1,2-dioctadecanoyl-sn-glycerol 3-phosphate [periplasm]
   Genes: EcHS_A1021

207. Phosphatidate transport via ABC system (n-C18:1, periplasm)
   H2O [cytosol] + ATP [cytosol] + 1,2-dioctadec-11-enoyl-sn-glycerol 3-phosphate [cytosol] -> 1,2-dioctadec-11-enoyl-sn-glycerol 3-phosphate [periplasm] + Phosphate [cytosol] + H+ [cytosol] + ADP [cytosol]
   Genes: EcHS_A1021

208. Phenylacetaldehyde reversible transport via proton symport (periplasm)
   H+ [periplasm] + Phenylacetaldehyde [periplasm] <-> H+ [cytosol] + Phenylacetaldehyde [cytosol]

209. Phosphatidylethanolamine transport via ABC system (n-C12:0, periplasm)
   phosphatidylethanolamine (didodecanoyl, n-C12:0) [cytosol] + H2O [cytosol] + ATP [cytosol] -> ADP [cytosol] + phosphatidylethanolamine (didodecanoyl, n-C12:0) [periplasm] + H+ [cytosol] + Phosphate [cytosol]
   Genes: EcHS_A1021

210. Phosphatidylethanolamine transport via ABC system (n-C14:0, periplasm)
   H2O [cytosol] + ATP [cytosol] + phosphatidylethanolamine (ditetradecanoyl, n-C14:0) [cytosol] -> Phosphate [cytosol] + phosphatidylethanolamine (ditetradecanoyl, n-C14:0) [periplasm] + H+ [cytosol] + ADP [cytosol]
   Genes: EcHS_A1021

211. Phosphatidylethanolamine transport via ABC system (n-C14:1, periplasm)
   phosphatidylethanolamine (ditetradec-7-enoyl, n-C14:1) [cytosol] + H2O [cytosol] + ATP [cytosol] -> phosphatidylethanolamine (ditetradec-7-enoyl, n-C14:1) [periplasm] + ADP [cytosol] + Phosphate [cytosol] + H+ [cytosol]
   Genes: EcHS_A1021

212. Phosphatidylethanolamine transport via ABC system (n-C16:0, periplasm)
   phosphatidylethanolamine (dihexadecanoyl, n-C16:0) [cytosol] + ATP [cytosol] + H2O [cytosol] -> phosphatidylethanolamine (dihexadecanoyl, n-C16:0) [periplasm] + H+ [cytosol] + ADP [cytosol] + Phosphate [cytosol]
   Genes: EcHS_A1021

213. Phosphatidylethanolamine transport via ABC system (n-C16:1, periplasm)
   H2O [cytosol] + ATP [cytosol] + phosphatidylethanolamine (dihexadec-9enoyl, n-C16:1) [cytosol] -> H+ [cytosol] + ADP [cytosol] + phosphatidylethanolamine (dihexadec-9enoyl, n-C16:1) [periplasm] + Phosphate [cytosol]
   Genes: EcHS_A1021

214. Phosphatidylethanolamine transport via ABC system (n-C18:0, periplasm)
   H2O [cytosol] + ATP [cytosol] + phosphatidylethanolamine (dioctadecanoyl, n-C18:0) [cytosol] -> Phosphate [cytosol] + phosphatidylethanolamine (dioctadecanoyl, n-C18:0) [periplasm] + H+ [cytosol] + ADP [cytosol]
   Genes: EcHS_A1021

215. Phosphatidylethanolamine transport via ABC system (n-C18:1, periplasm)
   phosphatidylethanolamine (dioctadec-11-enoyl, n-C18:1) [cytosol] + ATP [cytosol] + H2O [cytosol] -> H+ [cytosol] + ADP [cytosol] + phosphatidylethanolamine (dioctadec-11-enoyl, n-C18:1) [periplasm] + Phosphate [cytosol]
   Genes: EcHS_A1021

216. Phosphatidylglycerol transport via ABC system (n-C12:0, periplasm)
   Phosphatidylglycerol (didodecanoyl, n-C12:0) [cytosol] + ATP [cytosol] + H2O [cytosol] -> Phosphate [cytosol] + Phosphatidylglycerol (didodecanoyl, n-C12:0) [periplasm] + H+ [cytosol] + ADP [cytosol]
   Genes: EcHS_A1021

217. Phosphatidylglycerol transport via ABC system (n-C14:0, periplasm)
   H2O [cytosol] + ATP [cytosol] + Phosphatidylglycerol (ditetradecanoyl, n-C14:0) [cytosol] -> ADP [cytosol] + Phosphatidylglycerol (ditetradecanoyl, n-C14:0) [periplasm] + H+ [cytosol] + Phosphate [cytosol]
   Genes: EcHS_A1021

218. Phosphatidylglycerol transport via ABC system (n-C14:1, periplasm)
   ATP [cytosol] + H2O [cytosol] + Phosphatidylglycerol (ditetradec-7-enoyl, n-C14:1) [cytosol] -> ADP [cytosol] + Phosphatidylglycerol (ditetradec-7-enoyl, n-C14:1) [periplasm] + Phosphate [cytosol] + H+ [cytosol]
   Genes: EcHS_A1021

219. Phosphatidylglycerol transport via ABC system (n-C16:0, periplasm)
   Phosphatidylglycerol (dihexadecanoyl, n-C16:0) [cytosol] + H2O [cytosol] + ATP [cytosol] -> Phosphate [cytosol] + Phosphatidylglycerol (dihexadecanoyl, n-C16:0) [periplasm] + H+ [cytosol] + ADP [cytosol]
   Genes: EcHS_A1021

220. Phosphatidylglycerol transport via ABC system (n-C16:1, periplasm)
   Phosphatidylglycerol (dihexadec-9-enoyl, n-C16:1) [cytosol] + H2O [cytosol] + ATP [cytosol] -> H+ [cytosol] + Phosphate [cytosol] + Phosphatidylglycerol (dihexadec-9-enoyl, n-C16:1) [periplasm] + ADP [cytosol]
   Genes: EcHS_A1021

221. Phosphatidylglycerol transport via ABC system (n-C18:0, periplasm)
   Phosphatidylglycerol (dioctadecanoyl, n-C18:0) [cytosol] + ATP [cytosol] + H2O [cytosol] -> Phosphatidylglycerol (dioctadecanoyl, n-C18:0) [periplasm] + ADP [cytosol] + Phosphate [cytosol] + H+ [cytosol]
   Genes: EcHS_A1021

222. Phosphatidylglycerol transport via ABC system (n-C18:1, periplasm)
   ATP [cytosol] + Phosphatidylglycerol (dioctadec-11-enoyl, n-C18:1) [cytosol] + H2O [cytosol] -> Phosphate [cytosol] + ADP [cytosol] + H+ [cytosol] + Phosphatidylglycerol (dioctadec-11-enoyl, n-C18:1) [periplasm]
   Genes: EcHS_A1021

223. Phosphatidylglycerophosphate transport via ABC system (n-C12:0, periplasm)
   H2O [cytosol] + ATP [cytosol] + Phosphatidylglycerophosphate (didodecanoyl, n-C12:0) [cytosol] -> Phosphate [cytosol] + H+ [cytosol] + ADP [cytosol] + Phosphatidylglycerophosphate (didodecanoyl, n-C12:0) [periplasm]
   Genes: EcHS_A1021

224. Phosphatidylglycerophosphate transport via ABC system (n-C14:0, periplasm)
   Phosphatidylglycerophosphate (ditetradecanoyl, n-C14:0) [cytosol] + ATP [cytosol] + H2O [cytosol] -> Phosphatidylglycerophosphate (ditetradecanoyl, n-C14:0) [periplasm] + ADP [cytosol] + H+ [cytosol] + Phosphate [cytosol]
   Genes: EcHS_A1021

225. Phosphatidylglycerophosphate transport via ABC system (n-C14:1, periplasm)
   H2O [cytosol] + ATP [cytosol] + Phosphatidylglycerophosphate (ditetradec-7-enoyl, n-C14:1) [cytosol] -> ADP [cytosol] + Phosphatidylglycerophosphate (ditetradec-7-enoyl, n-C14:1) [periplasm] + H+ [cytosol] + Phosphate [cytosol]
   Genes: EcHS_A1021

226. Phosphatidylglycerophosphate transport via ABC system (n-C16:0, periplasm)
   H2O [cytosol] + ATP [cytosol] + Phosphatidylglycerophosphate (dihexadecanoyl, n-C16:0) [cytosol] -> Phosphate [cytosol] + H+ [cytosol] + Phosphatidylglycerophosphate (dihexadecanoyl, n-C16:0) [periplasm] + ADP [cytosol]
   Genes: EcHS_A1021

227. Phosphatidylglycerophosphate transport via ABC system (n-C16:1, periplasm)
   H2O [cytosol] + ATP [cytosol] + Phosphatidylglycerophosphate (dihexadec-9-enoyl, n-C16:1) [cytosol] -> Phosphatidylglycerophosphate (dihexadec-9-enoyl, n-C16:1) [periplasm] + H+ [cytosol] + Phosphate [cytosol] + ADP [cytosol]
   Genes: EcHS_A1021

228. Phosphatidylglycerophosphate transport via ABC system (n-C18:0, periplasm)
   ATP [cytosol] + Phosphatidylglycerophosphate (dioctadecanoyl, n-C18:0) [cytosol] + H2O [cytosol] -> ADP [cytosol] + H+ [cytosol] + Phosphatidylglycerophosphate (dioctadecanoyl, n-C18:0) [periplasm] + Phosphate [cytosol]
   Genes: EcHS_A1021

229. Phosphatidylglycerophosphate transport via ABC system (n-C18:1, periplasm)
   ATP [cytosol] + H2O [cytosol] + Phosphatidylglycerophosphate (dioctadec-11-enoyl, n-C18:1) [cytosol] -> Phosphate [cytosol] + Phosphatidylglycerophosphate (dioctadec-11-enoyl, n-C18:1) [periplasm] + ADP [cytosol] + H+ [cytosol]
   Genes: EcHS_A1021

230. Protoheme transport via ABC system (periplasm), EC 3.6.3.41
   Protoheme [cytosol] + ATP [cytosol] + H2O [cytosol] -> Phosphate [cytosol] + Protoheme [periplasm] + H+ [cytosol] + ADP [cytosol]
   Genes: EcHS_A2339 and EcHS_A2338 and EcHS_A2337 and EcHS_A2336 and EcHS_A2335

231. L-phenylalanine reversible transport via proton symport (periplasm)
   H+ [periplasm] + L-Phenylalanine [periplasm] <-> H+ [cytosol] + L-Phenylalanine [cytosol]
   Genes: EcHS_A1556 or EcHS_A0116 or EcHS_A0623

232. Pantothenate sodium symporter (periplasm)
   Sodium [periplasm] + (R)-Pantothenate [periplasm] -> Sodium [cytosol] + (R)-Pantothenate [cytosol]
   Genes: EcHS_A3450

233. Propanal transport via channel (periplasm)
   Propanal [cytosol] <-> Propanal [periplasm]

234. Na+/Propionate symporter (periplasm)
   Sodium [periplasm] + Propionate (n-C3:0) [periplasm] -> Propionate (n-C3:0) [cytosol] + Sodium [cytosol]
   Genes: EcHS_A1131

235. 3-phenylpropionate transport via proton symport, reversible (periplasm)
   H+ [periplasm] + Phenylpropanoate [periplasm] <-> Phenylpropanoate [cytosol] + H+ [cytosol]
   Genes: EcHS_A2688

236. L-Prolinylglycine (Pro-Gly) transport via ABC system (periplasm)
   ATP [cytosol] + L-Prolinylglycine [periplasm] + H2O [cytosol] -> ADP [cytosol] + Phosphate [cytosol] + H+ [cytosol] + L-Prolinylglycine [cytosol]
   Genes: EcHS_A3744 and EcHS_A3742 and EcHS_A3741 and EcHS_A3740 and EcHS_A3739

237. L-proline transport via ABC system (periplasm)
   ATP [cytosol] + L-Proline [periplasm] + H2O [cytosol] -> H+ [cytosol] + Phosphate [cytosol] + ADP [cytosol] + L-Proline [cytosol]
   Genes: EcHS_A2813 and EcHS_A2814 and EcHS_A2815

238. L-proline reversible transport via proton symport (periplasm)
   H+ [periplasm] + L-Proline [periplasm] <-> H+ [cytosol] + L-Proline [cytosol]
   Genes: EcHS_A4351

239. Na+/Proline-L symporter (periplasm)
   L-Proline [periplasm] + Sodium [periplasm] -> Sodium [cytosol] + L-Proline [cytosol]
   Genes: EcHS_A1131

240. Psicoselysine transport via proton symport (periplasm)
   psicoselysine [periplasm] + H+ [periplasm] -> psicoselysine [cytosol] + H+ [cytosol]
   Genes: EcHS_A3566

241. Putrescine transport via ABC system (periplasm), EC 3.6.3.31
   H2O [cytosol] + Putrescine [periplasm] + ATP [cytosol] -> ADP [cytosol] + Putrescine [cytosol] + H+ [cytosol] + Phosphate [cytosol]
   Genes: (EcHS_A0957 and EcHS_A0958 and EcHS_A0959 and EcHS_A0960) or (EcHS_A1246 and EcHS_A1245 and EcHS_A1244 and EcHS_A1243) or (EcHS_A1524 and EcHS_A1525 and EcHS_A1526 and EcHS_A1527)

242. Putrescine transport in via proton symport
   H+ [periplasm] + Putrescine [periplasm] -> H+ [cytosol] + Putrescine [cytosol]
   Genes: EcHS_A1411

243. Pyridoxamine import
   Pyridoxamine [periplasm] -> Pyridoxamine [cytosol]

244. Pyridoxine import
   Pyridoxine [periplasm] -> Pyridoxine [cytosol]

245. Pyridoxal import
   Pyridoxal [periplasm] -> Pyridoxal [cytosol]

246. Quinate transport (periplasm)
   Quinate [periplasm] <-> Quinate [cytosol]

247. D-ribose transport via ABC system (periplasm), EC 3.6.3.17
   D-Ribose [periplasm] + H2O [cytosol] + ATP [cytosol] -> D-Ribose [cytosol] + ADP [cytosol] + H+ [cytosol] + Phosphate [cytosol]
   Genes: (EcHS_A4484 and EcHS_A4481 and EcHS_A4482 and EcHS_A4483) or (EcHS_A3965 and EcHS_A3967 and EcHS_A3966 and EcHS_A3964)

248. L-rhamnose transport via proton symport (periplasm)
   H+ [periplasm] + L-Rhamnose [periplasm] -> L-Rhamnose [cytosol] + H+ [cytosol]
   Genes: EcHS_A4137

249. D-sorbitol transport via PEP:Pyr PTS (periplasm)
   Phosphoenolpyruvate [cytosol] + D-Sorbitol [periplasm] -> Pyruvate [cytosol] + D-Sorbitol 6-phosphate [cytosol]
   Genes: EcHS_A2550 and EcHS_A2551 and EcHS_A2838 and EcHS_A2840 and EcHS_A2839

250. L-serine reversible transport via proton symport (periplasm)
   L-Serine [periplasm] + H+ [periplasm] <-> L-Serine [cytosol] + H+ [cytosol]
   Genes: EcHS_A3304

251. L-serine via sodium symport (periplasm)
   Sodium [periplasm] + L-Serine [periplasm] -> L-Serine [cytosol] + Sodium [cytosol]
   Genes: EcHS_A3272

252. Shikimate transport in via proton symport (periplasm)
   H+ [periplasm] + Shikimate [periplasm] -> Shikimate [cytosol] + H+ [cytosol]
   Genes: EcHS_A2104

253. Sucrose transport via PEP:Pyr  (periplasm)
   Phosphoenolpyruvate [cytosol] + Sucrose [periplasm] -> Pyruvate [cytosol] + Sucrose 6-phosphate [cytosol]
   Genes: EcHS_A2552 and EcHS_A2565 and EcHS_A2550 and EcHS_A2551

254. Sulfoacetate transport via ABC system (periplasm)
   sulfoacetate [periplasm] + H2O [cytosol] + ATP [cytosol] -> ADP [cytosol] + sulfoacetate [cytosol] + H+ [cytosol] + Phosphate [cytosol]
   Genes: EcHS_A1045 and EcHS_A1042 and EcHS_A1043

255. D-tartrate transport via proton symport (3 H) (periplasm)
   D-tartrate [periplasm] + 3 H+ [periplasm] -> D-tartrate [cytosol] + 3 H+ [cytosol]
   Genes: EcHS_A4364

256. Taurine transport via ABC system (periplasm), EC 3.6.3.36
   H2O [cytosol] + ATP [cytosol] + Taurine [periplasm] -> ADP [cytosol] + H+ [cytosol] + Taurine [cytosol] + Phosphate [cytosol]
   Genes: EcHS_A0428 and EcHS_A0430 and EcHS_A0431

257. Thiol:disulfide reductase (DsbC)
   protein disulfide isomerase II (oxidized) [periplasm] + fused thiol:disulfide interchange protein (reduced) [cytosol] -> protein disulfide isomerase II (reduced) [periplasm] + fused thiol:disulfide interchange protein (oxidized) [cytosol]
   Genes: EcHS_A3052 and EcHS_A4377

258. Thiol:disulfide reductase (DsbG)
   periplasmic disulfide isomerase/thiol-disulphide oxidase (oxidized) [periplasm] + fused thiol:disulfide interchange protein (reduced) [cytosol] -> fused thiol:disulfide interchange protein (oxidized) [cytosol] + periplasmic disulfide isomerase/thiol-disulphide oxidase (reduced) [periplasm]
   Genes: EcHS_A4377 and EcHS_A0656

259. Thymidine transport in via proton symport (periplasm)
   Thymidine [periplasm] + H+ [periplasm] -> Thymidine [cytosol] + H+ [cytosol]
   Genes: EcHS_A2530 or EcHS_A3125

260. Thiamine transport via ABC system (periplasm)
   H2O [cytosol] + ATP [cytosol] + Thiamin [periplasm] -> Phosphate [cytosol] + Thiamin [cytosol] + H+ [cytosol] + ADP [cytosol]
   Genes: EcHS_A0072 and EcHS_A0071 and EcHS_A0070

261. Thymine transport out via proton antiport (periplasm)
   Thymine [cytosol] + H+ [periplasm] -> Thymine [periplasm] + H+ [cytosol]

262. Trehalose transport via PEP:Pyr PTS (periplasm), EC 2.7.1.69
   Phosphoenolpyruvate [cytosol] + Trehalose [periplasm] -> Pyruvate [cytosol] + alpha,alpha'-Trehalose 6-phosphate [cytosol]
   Genes: EcHS_A2552 and EcHS_A2550 and EcHS_A2551 and EcHS_A4494

263. L-tryptophan reversible transport via proton symport (periplasm)
   H+ [periplasm] + L-Tryptophan [periplasm] <-> H+ [cytosol] + L-Tryptophan [cytosol]
   Genes: EcHS_A3353 or EcHS_A3923 or EcHS_A1556 or EcHS_A0116

264. L-tyrosine reversible transport via proton symport (periplasm)
   L-Tyrosine [periplasm] + H+ [periplasm] <-> L-Tyrosine [cytosol] + H+ [cytosol]
   Genes: EcHS_A1556 or EcHS_A2005 or EcHS_A0116 or EcHS_A0623

265. Uracil transport in via proton symport (periplasm)
   H+ [periplasm] + Uracil [periplasm] -> H+ [cytosol] + Uracil [cytosol]
   Genes: EcHS_A2632

266. URAt2rpp
   H+ [periplasm] + Uracil [periplasm] <-> Uracil [cytosol] + H+ [cytosol]
   Genes: EcHS_A1121

267. Urea transport via facilitate diffusion (periplasm)
   Urea [periplasm] <-> Urea [cytosol]
   Genes: EcHS_A4158

268. Uridine transport in via proton symport (periplasm)
   Uridine [periplasm] + H+ [periplasm] -> Uridine [cytosol] + H+ [cytosol]
   Genes: EcHS_A2530 or EcHS_A3125

269. L-valine transport via ABC system (periplasm)
   L-Valine [periplasm] + ATP [cytosol] + H2O [cytosol] -> H+ [cytosol] + L-Valine [cytosol] + ADP [cytosol] + Phosphate [cytosol]
   Genes: EcHS_A3652 and EcHS_A3653 and EcHS_A3655 and EcHS_A3659 and EcHS_A3654

270. L-valine reversible transport via proton symport (periplasm)
   L-Valine [periplasm] + H+ [periplasm] <-> L-Valine [cytosol] + H+ [cytosol]
   Genes: EcHS_A0471 or (EcHS_A2819 and EcHS_A2818)

271. Xanthine transport in via proton symport (periplasm)
   Xanthine [periplasm] + H+ [periplasm] -> Xanthine [cytosol] + H+ [cytosol]
   Genes: EcHS_A3865 or EcHS_A3042

272. Xanthine reversible transport (periplasm)
   Xanthine [periplasm] <-> Xanthine [cytosol]

273. L-xylulose transport in via proton symport (periplasm)
   H+ [periplasm] + L-Xylulose [periplasm] -> L-Xylulose [cytosol] + H+ [cytosol]
   Genes: EcHS_A3781 and EcHS_A3782 and EcHS_A3783

274. D-xylose transport via ABC system (periplasm)
   D-Xylose [periplasm] + H2O [cytosol] + ATP [cytosol] -> ADP [cytosol] + H+ [cytosol] + Phosphate [cytosol] + D-Xylose [cytosol]
   Genes: EcHS_A3769 and EcHS_A3770 and EcHS_A3771

275. D-xylose transport in via proton symport (periplasm)
   D-Xylose [periplasm] + H+ [periplasm] -> D-Xylose [cytosol] + H+ [cytosol]
   Genes: EcHS_A4271

276. 4-hydroxy-L-threonine transport
   4-Hydroxy-L-threonine [periplasm] + H+ [periplasm] <-> 4-Hydroxy-L-threonine [cytosol] + H+ [cytosol]
   Genes: EcHS_A3304

277. 1-deoxy-d-xyluose transport
   1-deoxy-D-xylulose [periplasm] + H+ [periplasm] -> 1-deoxy-D-xylulose [cytosol] + H+ [cytosol]

278. N-Acetyl-D-galactosamine transport via PEP:Pyr PTS  (periplasm)
   Phosphoenolpyruvate [cytosol] + N-Acetyl-D-galactosamine [periplasm] -> Pyruvate [cytosol] + N Acetyl D galactosamine 6 phosphate [cytosol]
   Genes: EcHS_A3323 and EcHS_A3324 and EcHS_A3325 and EcHS_A3326 and EcHS_A3327

279. L-arabinose transport via ABC system (periplasm), EC 3.6.3.17
   ATP [cytosol] + H2O [cytosol] + L-Arabinose [periplasm] -> Phosphate [cytosol] + L-Arabinose [cytosol] + H+ [cytosol] + ADP [cytosol]
   Genes: EcHS_A1997 and EcHS_A1996 and EcHS_A1995

280. L-arabinose transport via proton symport (periplasm)
   H+ [periplasm] + L-Arabinose [periplasm] <-> L-Arabinose [cytosol] + H+ [cytosol]
   Genes: EcHS_A2988

281. L-arabinose transport via proton antiport (periplasm)
   H+ [periplasm] + L-Arabinose [cytosol] -> L-Arabinose [periplasm] + H+ [cytosol]
   Genes: EcHS_A1610

282. Arginine/agmatine antiport (periplasm)
   Agmatine [cytosol] + L-Arginine [periplasm] <-> L-Arginine [cytosol] + Agmatine [periplasm]
   Genes: EcHS_A4355

283. Arginine/ornithine antiporter (periplasm)
   L-Arginine [periplasm] + Ornithine [cytosol] <-> L-Arginine [cytosol] + Ornithine [periplasm]
   Genes: EcHS_A1680

284. L-arginine transport out via proton antiport (cytoplasm to periplasm)
   L-Arginine [cytosol] + H+ [periplasm] -> L-Arginine [periplasm] + H+ [cytosol]
   Genes: EcHS_A3081

285. L-arginine transport via ABC system (periplasm), EC 3.6.3.21
   L-Arginine [periplasm] + H2O [cytosol] + ATP [cytosol] -> ADP [cytosol] + L-Arginine [cytosol] + H+ [cytosol] + Phosphate [cytosol]
   Genes: (EcHS_A2460 and EcHS_A2457 and EcHS_A2456 and EcHS_A2458) or (EcHS_A0967 and EcHS_A0964 and EcHS_A0965 and EcHS_A0968 and EcHS_A0966)

286. Ornithine transport via ABC system (periplasm), EC 3.6.3.21
   H2O [cytosol] + ATP [cytosol] + Ornithine [periplasm] -> H+ [cytosol] + Phosphate [cytosol] + Ornithine [cytosol] + ADP [cytosol]
   Genes: EcHS_A2460 and EcHS_A2457 and EcHS_A2456 and EcHS_A2458

287. Lysine/Cadaverine antiporter (periplasm)
   L-Lysine [periplasm] + H+ [periplasm] + 1,5-Diaminopentane [cytosol] -> 1,5-Diaminopentane [periplasm] + L-Lysine [cytosol] + H+ [cytosol]
   Genes: EcHS_A4373

288. L-lysine transport out via proton antiport (cytoplasm to periplasm)
   H+ [periplasm] + L-Lysine [cytosol] -> H+ [cytosol] + L-Lysine [periplasm]
   Genes: EcHS_A3081

289. L-lysine transport via ABC system (periplasm), EC 3.6.3.21
   ATP [cytosol] + H2O [cytosol] + L-Lysine [periplasm] -> ADP [cytosol] + L-Lysine [cytosol] + H+ [cytosol] + Phosphate [cytosol]
   Genes: EcHS_A2460 and EcHS_A2457 and EcHS_A2456 and EcHS_A2458

290. L-lysine transport in via proton symport (periplasm)
   L-Lysine [periplasm] + H+ [periplasm] -> L-Lysine [cytosol] + H+ [cytosol]
   Genes: EcHS_A2291

291. Citrate transport out via proton antiport (periplasm)
   H+ [periplasm] + Citrate [cytosol] -> H+ [cytosol] + Citrate [periplasm]

292. Citrate transport via succinate antiport (periplasm)
   Succinate [cytosol] + Citrate [periplasm] -> Citrate [cytosol] + Succinate [periplasm]
   Genes: EcHS_A0663

293. Succinate transport via proton symport (2 H) (periplasm)
   Succinate [periplasm] + 2 H+ [periplasm] -> Succinate [cytosol] + 2 H+ [cytosol]
   Genes: EcHS_A3731

294. Succinate:aspartate antiporter (periplasm)
   Succinate [cytosol] + L-Aspartate [periplasm] -> L-Aspartate [cytosol] + Succinate [periplasm]
   Genes: EcHS_A4379 or EcHS_A4364 Closed in the default model.

295. Succintate transport via proton symport (3 H) (periplasm)
   Succinate [periplasm] + 3 H+ [periplasm] -> 3 H+ [cytosol] + Succinate [cytosol]
   Genes: EcHS_A4364 or EcHS_A4379

296. Succinate transport out via proton antiport (periplasm)
   Succinate [cytosol] + H+ [periplasm] -> Succinate [periplasm] + H+ [cytosol]

297. Tartrate/succinate antiporter (periplasm)
   Succinate [cytosol] + L-tartrate [periplasm] <-> Succinate [periplasm] + L-tartrate [cytosol]
   Genes: EcHS_A3243

298. Succinate:fumarate antiporter (periplasm)
   Succinate [cytosol] + Fumarate [periplasm] -> Succinate [periplasm] + Fumarate [cytosol]
   Genes: EcHS_A4364 or EcHS_A4379 Closed in the default model.

299. Succinate:malate antiporter (periplasm)
   Succinate [cytosol] + L-Malate [periplasm] -> Succinate [periplasm] + L-Malate [cytosol]
   Genes: EcHS_A4379 or EcHS_A4364 Closed in the default model.

300. L-malate transport out via proton antiport (periplasm)
   H+ [periplasm] + L-Malate [cytosol] -> L-Malate [periplasm] + H+ [cytosol]

301. Malate transport via proton symport (2 H) (periplasm)
   L-Malate [periplasm] + 2 H+ [periplasm] -> L-Malate [cytosol] + 2 H+ [cytosol]
   Genes: EcHS_A3731

302. Malate transport via proton symport (3 H) (periplasm)
   3 H+ [periplasm] + L-Malate [periplasm] -> L-Malate [cytosol] + 3 H+ [cytosol]
   Genes: EcHS_A4364 or EcHS_A4379

303. Succinate:D-tartrate antiporter (periplasm)
   Succinate [cytosol] + D-tartrate [periplasm] -> Succinate [periplasm] + D-tartrate [cytosol]
   Genes: EcHS_A4364 Closed in the default model.

304. D-carnitine transport via ABC system (periplasm)
   H2O [cytosol] + ATP [cytosol] + D-Carnitine [periplasm] -> Phosphate [cytosol] + H+ [cytosol] + ADP [cytosol] + D-Carnitine [cytosol]
   Genes: EcHS_A2813 and EcHS_A2814 and EcHS_A2815

305. D-carnitine outward transport (H+ antiport)
   H+ [periplasm] + D-Carnitine [periplasm] <-> H+ [cytosol] + D-Carnitine [cytosol]
   Genes: EcHS_A4351

306. L-carnitine/D-carnitine antiporter (periplasm)
   L-Carnitine [periplasm] + D-Carnitine [cytosol] -> D-Carnitine [periplasm] + L-Carnitine [cytosol]
   Genes: EcHS_A0044

307. L-cysteine export via ABC system (cytoplasm to periplasm), EC 3.6.3.21
   ATP [cytosol] + H2O [cytosol] + L-Cysteine [cytosol] -> ADP [cytosol] + L-Cysteine [periplasm] + H+ [cytosol] + Phosphate [cytosol]
   Genes: EcHS_A0990 and EcHS_A0991

308. L-cysteine uptake via ABC system (periplasm), EC 3.6.3.21
   ATP [cytosol] + L-Cysteine [periplasm] + H2O [cytosol] -> L-Cysteine [cytosol] + H+ [cytosol] + ADP [cytosol] + Phosphate [cytosol]

309. L-cysteine export via facilitated transport
   L-Cysteine [cytosol] -> L-Cysteine [periplasm]
   Genes: EcHS_A2735 or EcHS_A1622

310. Formate transport via proton symport (uptake only, periplasm)
   H+ [periplasm] + Formate [periplasm] -> Formate [cytosol] + H+ [cytosol]
   Genes: EcHS_A1010 or EcHS_A2626

311. Formate transport via diffusion (cytoplasm to periplasm)
   Formate [cytosol] -> Formate [periplasm]
   Genes: EcHS_A1010 or EcHS_A2626

312. Glutathione export via ABC system (cytoplasm to periplasm)
   H2O [cytosol] + ATP [cytosol] + Reduced glutathione [cytosol] -> Reduced glutathione [periplasm] + ADP [cytosol] + H+ [cytosol] + Phosphate [cytosol]
   Genes: EcHS_A0990 and EcHS_A0991

313. Reduced glutathione via ABC system (periplasm)
   Reduced glutathione [periplasm] + H2O [cytosol] + ATP [cytosol] -> Reduced glutathione [cytosol] + Phosphate [cytosol] + H+ [cytosol] + ADP [cytosol]
   Genes: EcHS_A0887 and EcHS_A0888 and EcHS_A0889 and EcHS_A0890

314. Lactose transport via proton aniport (periplasm)
   Lactose [cytosol] + H+ [periplasm] -> Lactose [periplasm] + H+ [cytosol]
   Genes: EcHS_A2308 or EcHS_A0075 or EcHS_A1610

315. Lactose transport via proton symport (periplasm)
   Lactose [periplasm] + H+ [periplasm] <-> Lactose [cytosol] + H+ [cytosol]
   Genes: EcHS_A0407

316. Melibiose transport in via symport (periplasm)
   H+ [periplasm] + Melibiose [periplasm] -> H+ [cytosol] + Melibiose [cytosol]
   Genes: EcHS_A4361

317. Melibiose transport in via antiport (periplasm)
   H+ [periplasm] + Melibiose [cytosol] -> H+ [cytosol] + Melibiose [periplasm]
   Genes: EcHS_A1610

318. Spermidine transport via ABC system (periplasm), EC 3.6.3.31
   ATP [cytosol] + Spermidine [periplasm] + H2O [cytosol] -> Phosphate [cytosol] + H+ [cytosol] + Spermidine [cytosol] + ADP [cytosol]
   Genes: (EcHS_A1246 and EcHS_A1245 and EcHS_A1244 and EcHS_A1243) or (EcHS_A1524 and EcHS_A1525 and EcHS_A1526 and EcHS_A1527)

319. Spermidine transport out via proton antiport (periplasm)
   H+ [periplasm] + Spermidine [cytosol] -> H+ [cytosol] + Spermidine [periplasm]
   Genes: EcHS_A1673 and EcHS_A1674

320. L-threonine transport via ABC system (periplasm)
   L-Threonine [periplasm] + H2O [cytosol] + ATP [cytosol] -> H+ [cytosol] + Phosphate [cytosol] + L-Threonine [cytosol] + ADP [cytosol]
   Genes: EcHS_A3652 and EcHS_A3653 and EcHS_A3655 and EcHS_A3659 and EcHS_A3654

321. L-threonine efflux transport via proton antiport (periplasm)
   H+ [periplasm] + L-Threonine [cytosol] -> H+ [cytosol] + L-Threonine [periplasm]
   Genes: EcHS_A0870 or EcHS_A4047

322. L-threonine reversible transport via proton symport (periplasm)
   L-Threonine [periplasm] + H+ [periplasm] <-> L-Threonine [cytosol] + H+ [cytosol]
   Genes: EcHS_A3304

323. L-threonine  via sodium symport (periplasm)
   Sodium [periplasm] + L-Threonine [periplasm] -> L-Threonine [cytosol] + Sodium [cytosol]
   Genes: EcHS_A3272

324. D-arabinose transport via proton symport (periplasm)
   H+ [periplasm] + D-Arabinose [periplasm] <-> H+ [cytosol] + D-Arabinose [cytosol]
   Genes: EcHS_A2988

325. D-arabinose transport via proton antiport (periplasm)
   H+ [periplasm] + D-Arabinose [cytosol] -> H+ [cytosol] + D-Arabinose [periplasm]
   Genes: EcHS_A1610

326. D-arabinose transport via ABC system (periplasm)
   ATP [cytosol] + H2O [cytosol] + D-Arabinose [periplasm] -> ADP [cytosol] + D-Arabinose [cytosol] + H+ [cytosol] + Phosphate [cytosol]
   Genes: EcHS_A1997 and EcHS_A1996 and EcHS_A1995

Subsystem: Transport, Inner Membrane